Propanoate metabolism in an organism or community that the file does not name
Subsystem of Shewanella_SEED_model (Waschina/gapseqEval), a genome-scale metabolic model of an organism or community that the file does not name. It holds 9 reactions and 9 genes.
The model file names no subsystems; reactions are grouped by the subsystem or pathway that their identifiers have in BiGG, VMH, KEGG or MetaCyc, so a group may be only a fragment of its pathway.

1. 2S 3R 3 hydroxybutane 1 2 3 tricarboxylate pyruvate lyase succinate forming (rxn00289_c0), EC 4.1.3.30
   Methylisocitrate ⇌ Pyruvate + Succinate  (cytosol_0)
   Genes: 6666666.524381.peg.332

2. Malonyl CoA pyruvate carboxytransferase (rxn00258_c0), EC 2.1.3.1
   Pyruvate + Malonyl-CoA ⇌ Acetyl-CoA + Oxaloacetate  (cytosol_0)
   Genes: 6666666.524381.peg.1269

3. (S)-2-Methyl-3-oxopropanoyl-CoA:pyruvate carboxyltransferase (rxn00678_c0), EC 2.1.3.1
   Pyruvate + D-methylmalonyl-CoA ⇌ Oxaloacetate + Propionyl-CoA  (cytosol_0)
   Genes: 6666666.524381.peg.1269

4. propanoyl CoA oxaloacetate C propanoyltransferase thioester hydrolysing 1 carboxyethyl forming (rxn00679_c0), EC 2.3.3.5, 4.1.3.31
   H2O + Oxaloacetate + Propionyl-CoA → CoA + H+ + 2-Methylcitrate  (cytosol_0)
   Genes: 6666666.524381.peg.331 or 6666666.524381.peg.1446

5. propanoyl CoA formate C propanoyltransferase (rxn04794_c0), EC 2.3.1.-, 2.3.1.54
   CoA + 2-Oxobutyrate ⇌ Formate + Propionyl-CoA  (cytosol_0)
   Genes: 6666666.524381.peg.2844

6. propanoyl CoA phosphate propanoyltransferase (rxn00670_c0), EC 2.3.1.-, 2.3.1.222, 2.3.1.8
   Phosphate + Propionyl-CoA ⇌ CoA + Propionyl phosphate  (cytosol_0)
   Genes: 6666666.524381.peg.2848

7. ATP propanoate phosphotransferase (rxn00985_c0), EC 2.7.2.1, 2.7.2.15
   ATP + Propionate ⇌ ADP + Propionyl phosphate  (cytosol_0)
   Genes: 6666666.524381.peg.2847

8. 3 oxopropanoate NADP plus oxidoreductase CoA malonylating (rxn00532_c0), EC 1.2.1.-, 1.2.1.18, 1.2.1.75
   NADP + CoA + 3-Oxopropanoate ⇌ NADPH + H+ + Malonyl-CoA  (cytosol_0)
   Genes: 6666666.524381.peg.3007

9. (2S,3R)-3-Hydroxybutane-1,2,3-tricarboxylate hydro-lyase (rxn03061_c0), EC 4.2.1.99
   Methylisocitrate ⇌ H2O + cis-2-Methylaconitate  (cytosol_0)
   Genes: 6666666.524381.peg.420

Genes: 6666666.524381.peg.1269, 6666666.524381.peg.331, 6666666.524381.peg.1446, 6666666.524381.peg.332, 6666666.524381.peg.2844, 6666666.524381.peg.3007, 6666666.524381.peg.2848, 6666666.524381.peg.2847, 6666666.524381.peg.420